One subsystem of SRR22360822_bin.19 (ParkinsonLab/Chicken_microbiome), a genome-scale metabolic model of an organism or community that the file does not name: 26 reactions and 2 genes.

- H2O + NADP + 2,5-Dioxopentanoate <=> 2 H+ + NADPH + 2-Oxoglutarate in the cytosol. 2,5-dioxopentanoate:NADP+ 5-oxidoreductase (EC 1.2.1.3, 1.1.1.70), encoded by k141_158115_2946_1681.
- H2O + NAD + Acetaldehyde => 2 H+ + Acetate + NADH in the cytosol. Acetaldehyde:NAD+ oxidoreductase (EC 1.2.1.3, 1.1.1.70), encoded by k141_158115_2946_1681.
- 2 H+ + NADH + beta-Alanine <=> H2O + NAD + 3-Aminopropanal in the cytosol. 3-aminopropanal:NAD+ oxidoreductase (EC 1.2.1.3, 1.1.1.70), encoded by k141_158115_2946_1681.
- NAD + Glycerol <=> H+ + NADH + D-Glyceraldehyde in the cytosol. Glycerol:NAD+ oxidoreductase (EC 1.1.1.21, 1.1.1.139), encoded by k141_16738_1658_2434.
- H2O + NAD + D-Glyceraldehyde => 2 H+ + NADH + Glycerate in the cytosol. D-Glyceraldehyde:NAD+ oxidoreductase (EC 1.2.1.3, 1.1.1.70), encoded by k141_158115_2946_1681.
- H2O + NADP + 4-Aminobutanal => 2 H+ + NADPH + GABA in the cytosol. 4-Aminobutyraldehyde:NAD+ oxidoreductase (EC 1.2.1.3, 1.1.1.70), encoded by k141_158115_2946_1681.
- H2O + NAD + 4-Aminobutanal => 2 H+ + NADH + GABA in the cytosol. 4-aminobutanal:NAD+ 1-oxidoreductase (EC 1.2.1.3, 1.1.1.70), encoded by k141_158115_2946_1681.
- H2O + NAD + Indoleacetaldehyde <=> 2 H+ + NADH + Indoleacetate in the cytosol. Indole-3-acetaldehyde:NAD+ oxidoreductase (EC 1.2.1.3, 1.1.1.70), encoded by k141_158115_2946_1681.
- H2O + NAD + 2-Propyn-1-al <=> 2 H+ + NADH + Propynoate in the cytosol. 2-Propyn-1-al:NAD+ oxidoreductase (EC 1.2.1.3, 1.1.1.70), encoded by k141_158115_2946_1681.
- 2 H2O + NAD + Glucurone => 3 H+ + NADH + D-Glucarate in the cytosol. D-Glucuronolactone:NAD+ oxidoreductase (EC 1.2.1.3, 1.1.1.70), encoded by k141_158115_2946_1681.
- H2O + NAD + 4-Trimethylammoniobutanal <=> 2 H+ + NADH + gamma-butyrobetaine in the cytosol. 4-Trimethylammoniobutanal:NAD+ 1-oxidoreductase (EC 1.2.1.3, 1.1.1.70), encoded by k141_158115_2946_1681.
- H2O + NAD + Protocatechuatealdehyde <=> 2 H+ + NADH + Homoprotocatechuate in the cytosol. 3,4-Dihydroxyphenylacetaldehyde:NAD+ oxidoreductase (EC 1.2.1.3, 1.1.1.70), encoded by k141_158115_2946_1681.
- H2O + NAD + 3-Oxo-2-methylpropanoate <=> 2 H+ + NADH + Methylmalonate in the cytosol. (S)-Methylmalonate semialdehyde:NAD+ oxidoreductase (EC 1.2.1.3, 1.1.1.70), encoded by k141_158115_2946_1681.
- H2O + NAD + Imidazole acetaldehyde <=> 2 H+ + NADH + 4-Imidazoleacetate in the cytosol. Imidazole acetaldehyde:NAD+ oxidoreductase (EC 1.2.1.3, 1.1.1.70), encoded by k141_158115_2946_1681.
- H2O + NAD + 3alpha,7alpha-Dihydroxy-5beta-cholestan-26-al <=> 2 H+ + NADH + 3alpha,7alpha-Dihydroxy-5beta-cholestanate in the cytosol. 3alpha,7alpha-Dihydroxy-5beta-cholestan-26-al:NAD+ oxidoreductase (EC 1.2.1.3, 1.1.1.70), encoded by k141_158115_2946_1681.
- H2O + NAD + 3,4-Dihydroxymandelaldehyde <=> 2 H+ + NADH + Dihydroxymandelic acid in the cytosol. 3,4-Dihydroxymandelaldehyde:NAD+ oxidoreductase (EC 1.2.1.3, 1.1.1.70), encoded by k141_158115_2946_1681.
- H2O + NAD + 3-Methoxy-4-hydroxyphenylglycolaldehyde <=> 2 H+ + NADH + Vanillylmandelic acid in the cytosol. 3-Methoxy-4-hydroxyphenylglycolaldehyde:NAD+ oxidoreductase (EC 1.2.1.3, 1.1.1.70), encoded by k141_158115_2946_1681.
- H2O + NAD + 5-Hydroxyindoleacetaldehyde <=> 2 H+ + NADH + 5-Hydroxyindoleacetate in the cytosol. 5-Hydroxyindoleacetaldehyde:NAD+ oxidoreductase (EC 1.2.1.3, 1.1.1.70), encoded by k141_158115_2946_1681.
- H2O + NAD + N4-Acetylaminobutanal <=> 2 H+ + NADH + 4-Acetamidobutanoate in the cytosol. N4-Acetylaminobutanal:NAD+ oxidoreductase (EC 1.2.1.3, 1.1.1.70), encoded by k141_158115_2946_1681.
- H2O + NAD + 2-Chloroethanal <=> 2 H+ + NADH + Chloroacetic acid in the cytosol. Chloroacetaldehyde:NAD+ oxidoreductase (EC 1.2.1.3, 1.1.1.70), encoded by k141_158115_2946_1681.
- H2O + NAD + Perillaldehyde <=> 2 H+ + NADH + Perillic acid in the cytosol. Aldehyde:NAD+ oxidoreductase (EC 1.2.1.3, 1.1.1.70), encoded by k141_158115_2946_1681.
- H2O + NAD + octanal <=> 2 H+ + NADH + octanoate in the cytosol. 1-octanal dehydrogenase (NAD+) (EC 1.2.1.3, 1.1.1.70), encoded by k141_158115_2946_1681.
- H2O + NAD + 1-Octanal <=> 2 H+ + NADH + octanoate in the cytosol. fatty aldehyde dehydrogenase (EC 1.2.1.3, 1.1.1.70), encoded by k141_158115_2946_1681.
- H2O + NADP + Acetaldehyde => 2 H+ + NADPH + Acetate in the cytosol. aldehyde dehydrogenase, putative / antiquitin, putative (EC 1.2.1.3, 1.1.1.70), encoded by k141_158115_2946_1681.
- H2O + NAD + 3-Butyn-1-al <=> 2 H+ + NADH + 3-Butynoate in the cytosol. 3-Butyn-1-al:NAD+ oxidoreductase (EC 1.2.1.3, 1.1.1.70), encoded by k141_158115_2946_1681.
- H2O + NAD + 2-Oxopropanal => 2 H+ + Pyruvate + NADH in the cytosol. ALDEHYDE DEHYDROGENASE (EC 1.2.1.3, 1.1.1.70), encoded by k141_158115_2946_1681.

Genes: k141_158115_2946_1681, k141_16738_1658_2434

Subsystem: ethanol degradation II